Transport in Serratia fonticola DSM 4576
Subsystem of EMBL GEMs Serratia fonticola DSM 4576, a genome-scale metabolic model of Serratia fonticola DSM 4576. It holds 102 reactions and 170 genes.
The model file names no subsystems; reactions are grouped by the subsystem or pathway that their identifiers have in BiGG, VMH, KEGG or MetaCyc, so a group may be only a fragment of its pathway.

reaction | equation | compartment | EC | gene rule | PMID
2PGLYCt6: 2 Phosphoglycolate transport inout via proton symport | H+ [extracellular space] + 2-Phosphoglycolate [extracellular space] ⇌ 2-Phosphoglycolate [cytosol] + H+ [cytosol] | several | - | - | -
ACGApts: N-Acetyl-D-glucosamine transport via PEP:Pyr PTS | Phosphoenolpyruvate [cytosol] + N-Acetyl-D-glucosamine [extracellular space] → N-Acetyl-D-glucosamine 6-phosphate [cytosol] + Pyruvate [cytosol] | several | - | crr and ptsH and ptsI and ptsG | -
ADNt2: Adenosine transport in via proton symport | Adenosine [extracellular space] + H+ [extracellular space] → Adenosine [cytosol] + H+ [cytosol] | several | - | WN53_RS04120 or WN53_RS04130 or WN53_RS26415 or WP_037412746.1 or WN53_RS14785 | -
ARBabc: L-arabinose transport via ABC system | ATP [cytosol] + H2O [cytosol] + L-Arabinose [extracellular space] → ADP [cytosol] + L-Arabinose [cytosol] + H+ [cytosol] + Phosphate [cytosol] | several | 3.6.3.17 | araH and araG and WN53_RS20405 | -
ARBt2r: L-arabinose transport via proton symport | L-Arabinose [extracellular space] + H+ [extracellular space] ⇌ L-Arabinose [cytosol] + H+ [cytosol] | several | - | WN53_RS02905 | -
ARBTpts: Arbutin transport via PEPPyr PTS | Phosphoenolpyruvate [cytosol] + Arbutin [extracellular space] → Arbutin 6-phosphate [cytosol] + Pyruvate [cytosol] | several | - | npr and ptsP and WN53_RS21430 | -
ASPabc: L-aspartate transport via ABC system | ATP [cytosol] + H2O [cytosol] + L-Aspartate [extracellular space] → ADP [cytosol] + L-Aspartate [cytosol] + H+ [cytosol] + Phosphate [cytosol] | several | 3.6.3.21 | WN53_RS15425 and gltK and WN53_RS15440 and WN53_RS15435 | -
BALAt2r: Beta Alanine transport in via proton symport | Beta-Alanine [extracellular space] + H+ [extracellular space] → Beta-Alanine [cytosol] + H+ [cytosol] | several | - | WN53_RS24265 | -
CA2abc1: Calcium efflux  via ABC system | ATP [cytosol] + Calcium [cytosol] + H2O [cytosol] → ADP [cytosol] + H+ [cytosol] + Phosphate [cytosol] + Calcium [extracellular space] | several | 3.6.3, 3.6.3.8 | WN53_RS11670 | -
CD2t4: Cadminum transport out via antiport | Cadmium [cytosol] + H+ [extracellular space] + Potassium [extracellular space] → H+ [cytosol] + Potassium [cytosol] + Cadmium [extracellular space] | several | - | - | -
CELLBpts: Cellobiose transport via PEP:Pyr PTS | Phosphoenolpyruvate [periplasm] + Cellobiose [extracellular space] → Pyruvate [periplasm] + 6pgg c [cytosol] | several | - | WN53_RS13305 | -
CELLBpts_1: Cellobiose transport via PEP:Pyr PTS | Phosphoenolpyruvate [cytosol] + Cellobiose [extracellular space] → Pyruvate [periplasm] + 6pgg c [cytosol] | several | - | WN53_RS13305 | -
CITACt: Citrate transport via acetate antiport | Acetate [cytosol] + Citrate [extracellular space] → Citrate [cytosol] + Acetate [extracellular space] | several | - | WN53_RS01395 | -
COBALTt5: Cobalt (Co+2) transport via diffusion (extracellular to cytoplasm) | Co2+ [cytosol] ⇌ Co2+ [extracellular space] | several | - | WN53_RS17400 | -
CRNabc: L-carnitine transport via ABC system | ATP [cytosol] + H2O [cytosol] + L-Carnitine [extracellular space] → ADP [cytosol] + L-Carnitine [cytosol] + H+ [cytosol] + Phosphate [cytosol] | several | - | - | -
CSNt2: Cytosine transport in via proton symport | Cytosine [extracellular space] + H+ [extracellular space] → Cytosine [cytosol] + H+ [cytosol] | several | - | WN53_RS04120 or WN53_RS18895 | -
Cut1: Copper export via ATPase | ATP [cytosol] + Cu2+ [cytosol] + H2O [cytosol] → ADP [cytosol] + H+ [cytosol] + Phosphate [cytosol] + Cu2+ [extracellular space] | several | 3.6.3.4 | copD or WN53_RS21070 | -
CYTDt2: Cytidine transport in via proton symport | Cytidine [extracellular space] + H+ [extracellular space] → Cytidine [cytosol] + H+ [cytosol] | several | - | WN53_RS04130 or WN53_RS03285 or WN53_RS26415 or WP_037412746.1 or WN53_RS14785 | -
DALAt2r: D-alanine transport via proton symport | D-Alanine [extracellular space] + H+ [extracellular space] ⇌ D-Alanine [cytosol] + H+ [cytosol] | several | - | cycA | -
DDCAt2pp: Dodecanoate transport via proton symport | Dodecanoate (n-C12:0) [periplasm] + H+ [periplasm] → Dodecanoate (n-C12:0) [cytosol] + H+ [cytosol] | several | - | WN53_RS26225 | -
DSERt2: D-serine transport via proton symport | H+ [extracellular space] + D-Serine [extracellular space] ⇌ H+ [cytosol] + D-Serine [cytosol] | several | - | cycA | -
DXYLUDtex: 1-deoxy-d-xyluose transport | 1-deoxy-D-xylulose [extracellular space] ⇌ 1-deoxy-D-xylulose [periplasm] | several | - | ompC or WN53_RS26865 or ompC or mak or ompC | -
FE2abc: Iron (II) transport via ABC system | ATP [cytosol] + H2O [cytosol] + Fe2+ [extracellular space] → ADP [cytosol] + Fe2+ [cytosol] + H+ [cytosol] + Phosphate [cytosol] | several | - | feoB or (WN53_RS02640 and WN53_RS00220) | -
FE3abc: Iron (III) transport via ABC system | ATP [cytosol] + H2O [cytosol] + Fe3+ [extracellular space] → ADP [cytosol] + Fe3+ [cytosol] + H+ [cytosol] + Phosphate [cytosol] | several | 3.6.3.30 | (WN53_RS02640 and WN53_RS00220) or (WN53_RS16955 and WN53_RS16290 and WN53_RS16285) or (WN53_RS16955 and WN53_RS16285 and WN53_RS20005) or (WN53_RS16295 and WN53_RS16290 and WN53_RS16285) or (WN53_RS16295 and WN53_RS16285 and WN53_RS20005) | -
FE3t: Ferric iron uptake, plasma membrane | Fe3+ [extracellular space] → Fe3+ [cytosol] | several | - | efeU or (efeB and efeO and WN53_RS24880) | -
FRUpts: D-fructose transport via PEP:Pyr PTS | Phosphoenolpyruvate [cytosol] + D-Fructose [extracellular space] → D-Fructose 1-phosphate [cytosol] + Pyruvate [cytosol] | several | - | WP_021180703.1 or (WN53_RS09655 and WN53_RS09660) or (WP_021180703.1 and npr and ptsP) or (ptsH and ptsI and fruA and WN53_RS04870) | -
FRUt3: D-fructose transport in via proton symport (periplasm) | D-Fructose [periplasm] + H+ [periplasm] → D-Fructose [cytosol] + H+ [cytosol] | several | - | WN53_RS17755 | -
FUMt2r: Fumarate reversible transport via symport | Fumarate [extracellular space] + H+ [extracellular space] ⇌ Fumarate [cytosol] + H+ [cytosol] | several | - | WN53_RS10850 or WN53_RS11960 | -
GALabc: D-galactose transport via ABC system | ATP [cytosol] + H2O [cytosol] + D-Galactose [extracellular space] → ADP [cytosol] + D-Galactose [cytosol] + H+ [cytosol] + Phosphate [cytosol] | several | 3.6.3.17 | mglB and mglA and mglC | -
GALCTNt2r: D-galactonate transport via proton symport, reversible | D-Galactonate [extracellular space] + H+ [extracellular space] ⇌ D-Galactonate [cytosol] + H+ [cytosol] | several | - | WP_024485833.1 | -
GALt2: D galactose transport in via proton symport | D-Galactose [extracellular space] + H+ [extracellular space] → D-Galactose [cytosol] + H+ [cytosol] | several | - | WN53_RS02940 | -
GALURt2r: D-galacturonate transport via proton symport, reversible | D-Galacturonate [extracellular space] + H+ [extracellular space] ⇌ D-Galacturonate [cytosol] + H+ [cytosol] | several | - | WN53_RS04555 or WP_046808089.1 | -
GAMpts: D-glucosamine transport via PEP:Pyr PTS | Phosphoenolpyruvate [cytosol] + D-Glucosamine [extracellular space] → D-Glucosamine 6-phosphate [cytosol] + Pyruvate [cytosol] | several | - | WN53_RS23410 and ptsH and ptsI and manX and WN53_RS23415 | -
GLCNt2r: D-gluconate transport via proton symport, reversible | D-Gluconate [extracellular space] + H+ [extracellular space] ⇌ D-Gluconate [cytosol] + H+ [cytosol] | several | - | gntT or WN53_RS16770 or dsdX | -
GLCpts: D-glucose transport via PEP:Pyr PTS | Phosphoenolpyruvate [cytosol] + D-Glucose [extracellular space] → D-Glucose 6-phosphate [cytosol] + Pyruvate [cytosol] | several | - | (crr and ptsH and ptsI and ptsG) or (crr and ptsH and ptsI and malX) or (WN53_RS23410 and ptsH and ptsI and manX and WN53_RS23415) | -
GLCURt2r: D-glucuronate transport via proton symport, reversible | D-Glucuronate [extracellular space] + H+ [extracellular space] ⇌ D-Glucuronate [cytosol] + H+ [cytosol] | several | - | WN53_RS04555 or WN53_RS02820 or WP_046808089.1 | -
GLNabc: L-glutamine transport via ABC system | ATP [cytosol] + H2O [cytosol] + L-Glutamine [extracellular space] → ADP [cytosol] + L-Glutamine [cytosol] + H+ [cytosol] + Phosphate [cytosol] | several | 3.6.3.21 | glnQ and glnP and glnH | -
GLUabc: L-glutamate transport via ABC system | ATP [cytosol] + H2O [cytosol] + L-Glutamate [extracellular space] → ADP [cytosol] + L-Glutamate [cytosol] + H+ [cytosol] + Phosphate [cytosol] | several | 3.6.3.21 | (WN53_RS12660 and WN53_RS12665) or (WN53_RS15425 and gltK and WN53_RS15440 and WN53_RS15435) | -
GLUt4: Na+/glutamate symport | L-Glutamate [extracellular space] + Sodium [extracellular space] → L-Glutamate [cytosol] + Sodium [cytosol] | several | - | gltS or WP_099049931.1 | -
GLY3Pt2: Glycerol 3 phosphate transport in via proton symport | Glycerol 3-phosphate [extracellular space] + H+ [extracellular space] → Glycerol 3-phosphate [cytosol] + H+ [cytosol] | several | - | uhpC | -
GLYBt2r: Glycine betaine transport via proton symport, reversible | Glycine betaine [extracellular space] + H+ [extracellular space] ⇌ Glycine betaine [cytosol] + H+ [cytosol] | several | - | - | -
GLYC3Pt6: Glycerol-3-phosphate : phosphate antiporter | Phosphate [cytosol] + Glycerol 3-phosphate [extracellular space] → Glycerol 3-phosphate [cytosol] + Phosphate [extracellular space] | several | - | glpT or uhpC | -
HDCAt2: Hexadecanoate transport via proton symport | H+ [extracellular space] + Hexadecanoate (n-C16:0) [extracellular space] → H+ [cytosol] + Hexadecanoate (n-C16:0) [cytosol] | several | - | fadL | -
HDCAt2pp: Hexadecanoate transport via proton symport | H+ [periplasm] + Hexadecanoate (n-C16:0) [periplasm] → H+ [cytosol] + Hexadecanoate (n-C16:0) [cytosol] | several | - | WN53_RS17195 or fadL | -
HGt: Mercury transport | Hg2+ [extracellular space] ⇌ Hg2+ [cytosol] | several | - | - | -
HISabc: L-histidine transport via ABC system | ATP [cytosol] + H2O [cytosol] + L-Histidine [extracellular space] → ADP [cytosol] + H+ [cytosol] + L-Histidine [cytosol] + Phosphate [cytosol] | several | 3.6.3.21 | hisP and WN53_RS25860 and hisJ and WN53_RS25865 | -
HISt2r: L histidine reversible transport via proton symport | H+ [extracellular space] + L-Histidine [extracellular space] ⇌ H+ [cytosol] + L-Histidine [cytosol] | several | - | WN53_RS02900 or WN53_RS24265 | -
HPACt2r: Ydroxyphenylacetate transport in via proton symporter | H+ [extracellular space] + 4-Hydroxyphenylacetate [extracellular space] ⇌ H+ [cytosol] + 4-Hydroxyphenylacetate [cytosol] | several | - | WN53_RS14665 | -
HQNt6: Hydroquinone transport inout via proton symport | H+ [extracellular space] + Hydroquinone [extracellular space] ⇌ H+ [cytosol] + Hydroquinone [cytosol] | several | - | - | -
INSt2: Inosine transport in via proton symport | H+ [extracellular space] + Inosine [extracellular space] → H+ [cytosol] + Inosine [cytosol] | several | - | WN53_RS04120 or WN53_RS04130 or WN53_RS14785 | -
INSTt2: Inositol transport in via proton symport | H+ [extracellular space] + Myo-Inositol [extracellular space] ⇌ H+ [cytosol] + Myo-Inositol [cytosol] | several | - | - | -
Kt1: Potassium transport via uniport (facilitated diffusion) | Potassium [extracellular space] → Potassium [cytosol] | several | - | WN53_RS24155 | -
LCTSabc: Lactose transport via ABC system (import) | ATP [cytosol] + H2O [cytosol] + Lactose [extracellular space] → ADP [cytosol] + H+ [cytosol] + Lactose [cytosol] + Phosphate [cytosol] | several | - | WN53_RS25740 and WN53_RS25750 and WN53_RS25755 | -
L_LACt3: L LACt3 | L-Lactate [cytosol] + H+ [extracellular space] → H+ [cytosol] + L-Lactate [extracellular space] | several | - | WN53_RS20900 | -
MALt10: Malate HNa lactate antiporter | L-Lactate [cytosol] + Sodium [cytosol] + 2 H+ [extracellular space] + L-Malate [extracellular space] → 2 H+ [cytosol] + L-Malate [cytosol] + L-Lactate [extracellular space] + Sodium [extracellular space] | several | - | WN53_RS21160 | -
MALt2r: L malate reversible transport via proton symport | H+ [extracellular space] + L-Malate [extracellular space] ⇌ H+ [cytosol] + L-Malate [cytosol] | several | - | WN53_RS10850 or WN53_RS11960 | -
MALTabc: Maltose transport via ABC system | ATP [cytosol] + H2O [cytosol] + Maltose [extracellular space] → ADP [cytosol] + H+ [cytosol] + Maltose [cytosol] + Phosphate [cytosol] | several | 3.6.3.19 | WP_024483989.1 and malK and malE and malF and malG | -
MALTHXabc: Maltohexaose transport via ABC system | ATP [cytosol] + H2O [cytosol] + Maltohexaose [extracellular space] → ADP [cytosol] + H+ [cytosol] + Maltohexaose [cytosol] + Phosphate [cytosol] | several | - | WP_024483989.1 and malK and malE and malF and malG | -
MALTTRabc: Maltotriose transport via ABC system | ATP [cytosol] + H2O [cytosol] + Maltotriose [extracellular space] → ADP [cytosol] + H+ [cytosol] + Maltotriose [cytosol] + Phosphate [cytosol] | several | 3.6.3 | WP_024483989.1 and malK and malE and malF and malG | -
MANpts: D-mannose transport via PEP:Pyr PTS | Phosphoenolpyruvate [cytosol] + D-Mannose [extracellular space] → D-Mannose 6-phosphate [cytosol] + Pyruvate [cytosol] | several | - | (WP_021180703.1 and npr and ptsP) or (WN53_RS23410 and ptsH and ptsI and manX and WN53_RS23415) | -
METabc: L-methionine transport via ABC system | ATP [cytosol] + H2O [cytosol] + L-Methionine [extracellular space] → ADP [cytosol] + H+ [cytosol] + L-Methionine [cytosol] + Phosphate [cytosol] | several | - | WN53_RS01575 and metN and WN53_RS01580 | -
MGt5: Magnesium transport in/out via permease (no H+) | Magnesium [extracellular space] → Magnesium [cytosol] | several | - | mgtE or WN53_RS17400 | -
MNLpts: Mannitol transport via PEP:Pyr PTS | Phosphoenolpyruvate [cytosol] + D-Mannitol [extracellular space] → D-Mannitol 1-phosphate [cytosol] + Pyruvate [cytosol] | several | - | (WN53_RS08165 and ptsH and ptsI) or (npr and ptsP and WN53_RS21695) | -
NADHNQR: NADH: quinone oxidoreductas, NQR-type | 4 H+ [cytosol] + Sodium [cytosol] + Nicotinamide adenine dinucleotide - reduced [cytosol] + Ubiquinone-8 [cytosol] → Nicotinamide adenine dinucleotide [cytosol] + Ubiquinol-8 [cytosol] + 3 H+ [periplasm] + Sodium [periplasm] | several | - | nqrE and WN53_RS13560 and WN53_RS13565 and WN53_RS13570 and WN53_RS13575 and nqrF | -
NIabc: Nickel transport via ABC system | ATP [cytosol] + H2O [cytosol] + Nickel [extracellular space] → ADP [cytosol] + H+ [cytosol] + Nickel [cytosol] + Phosphate [cytosol] | several | 3.6.3.24 | - | -
OCDCAt2: Octadecanoate transport via proton symport | H+ [extracellular space] + Octadecanoate (n-C18:0) [extracellular space] → H+ [cytosol] + Octadecanoate (n-C18:0) [cytosol] | several | - | fadL | -
OCDCAt2pp: Octadecanoate transport via proton symport | H+ [periplasm] + Octadecanoate (n-C18:0) [periplasm] → H+ [cytosol] + Octadecanoate (n-C18:0) [cytosol] | several | - | mlaA | -
OCDCEAt2pp: Octadecenoate transport via proton symport | H+ [periplasm] + Octadecenoate (n-C18:1) [periplasm] → H+ [cytosol] + Octadecenoate (n-C18:1) [cytosol] | several | - | mlaA | -
PHEt2r: L phenylalanine reversible transport via proton symport | H+ [extracellular space] + L-Phenylalanine [extracellular space] ⇌ H+ [cytosol] + L-Phenylalanine [cytosol] | several | - | WN53_RS02900 or WN53_RS23455 | -
PIabc: Phosphate transport via ABC system | ATP [cytosol] + H2O [cytosol] + Phosphate [extracellular space] → ADP [cytosol] + H+ [cytosol] + 2 Phosphate [cytosol] | several | 3.6.3.27 | WP_021181414.1 and pstS and pstC and pstA | -
PIt7: Phosphate transport in/out via three Na+ symporter | 3 Sodium [extracellular space] + Phosphate [extracellular space] → 3 Sodium [cytosol] + Phosphate [cytosol] | several | - | WN53_RS05550 | -
PROabc: L-proline transport via ABC system | ATP [cytosol] + H2O [cytosol] + L-Proline [extracellular space] → ADP [cytosol] + H+ [cytosol] + Phosphate [cytosol] + L-Proline [cytosol] | several | - | proV and proW and proX | -
PTRCabc: Putrescine transport via ABC system | ATP [cytosol] + H2O [cytosol] + Putrescine [extracellular space] → ADP [cytosol] + H+ [cytosol] + Phosphate [cytosol] + Putrescine [cytosol] | several | 3.6.3.31 | (WN53_RS00870 and WN53_RS00875 and WN53_RS00880 and WP_024484261.1) or (potC and potD and potB and potA) or (potH and potI and potG and potF) | -
AGMPTRCtpp: Agmatine/putrescine antiporter (periplasm) | Putrescine [cytosol] + Agmatine [periplasm] ⇌ Agmatine [cytosol] + Putrescine [periplasm] | several | - | WN53_RS23455 | -
RIBabc: D-ribose transport via ABC system | ATP [cytosol] + H2O [cytosol] + D-Ribose [extracellular space] → ADP [cytosol] + H+ [cytosol] + Phosphate [cytosol] + D-Ribose [cytosol] | several | 3.6.3.17 | rbsD and rbsA and rbsB and rbsC | -
RNF: Ferredoxin:NAD oxidoreductase ( 2 protons traslocation) | 3 H+ [cytosol] + Nicotinamide adenine dinucleotide [cytosol] + Ferredoxin (reduced form 4:2) [cytosol] → Nicotinamide adenine dinucleotide - reduced [cytosol] + 2 H+ [extracellular space] + Ferredoxin (oxidized form 4:2) [cytosol] | several | - | rsxA and rsxB and rsxG and WN53_RS20350 and rsxD and rsxC | -
SERt2r: L serine reversible transport via proton symport | H+ [extracellular space] + L-Serine [extracellular space] ⇌ H+ [cytosol] + L-Serine [cytosol] | several | - | WN53_RS17435 | -
SKMt2 | H+ [extracellular space] + Shikimate [extracellular space] ⇌ H+ [cytosol] + Shikimate [cytosol] | several | - | WN53_RS06735 | -
SO4t2: Sulfate transport in via proton symport | H+ [extracellular space] + Sulfate [extracellular space] → H+ [cytosol] + Sulfate [cytosol] | several | - | WN53_RS14920 | -
SPMDabc: Spermidine transport via ABC system | ATP [cytosol] + H2O [cytosol] + Spermidine [extracellular space] → ADP [cytosol] + H+ [cytosol] + Phosphate [cytosol] + Spermidine [cytosol] | several | 3.6.3.31 | (WN53_RS00870 and WN53_RS00875 and WN53_RS00880 and WP_024484261.1) or (potC and potD and potB and potA) | -
St: Sulfur diffusion | Sulfur [extracellular space] ⇌ Sulfur [cytosol] | several | - | none (spontaneous) | -
SUCCt2b: Succinate efflux via proton symport | H+ [cytosol] + Succinate [cytosol] → H+ [extracellular space] + Succinate [extracellular space] | several | - | dcuC | -
TARTRt7: Tartrate/succinate antiporter | Succinate [cytosol] + L-tartrate [extracellular space] ⇌ L-tartrate [cytosol] + Succinate [extracellular space] | several | - | WN53_RS22900 | -
SULabc: Sulfate transport via ABC system | ATP [cytosol] + H2O [cytosol] + Sulfate [extracellular space] → ADP [cytosol] + H+ [cytosol] + Phosphate [cytosol] + Sulfate [cytosol] | several | 3.6.3.25 | WN53_RS22150 or (cysT and cysW and WN53_RS26630 and WN53_RS02535) or (cysT and cysW and WN53_RS07105 and cysZ and WN53_RS02535) | -
TAURabc: Taurine transport via ABC system | ATP [cytosol] + H2O [cytosol] + Taurine [extracellular space] → ADP [cytosol] + H+ [cytosol] + Phosphate [cytosol] + Taurine [cytosol] | several | 3.6.3.36 | tauC and tauB and tauA | -
THMabc: Thiamine transport via ABC system | ATP [cytosol] + H2O [cytosol] + Thiamin [extracellular space] → ADP [cytosol] + H+ [cytosol] + Phosphate [cytosol] + Thiamin [cytosol] | several | - | thiB and thiP and thiQ | -
THMDt2: Thymidine transport in via proton symport | H+ [extracellular space] + Thymidine [extracellular space] → H+ [cytosol] + Thymidine [cytosol] | several | - | WN53_RS04130 or WN53_RS03285 or WN53_RS26415 or WP_037412746.1 or WN53_RS14785 | -
TREpts: Trehalose transport via PEP:Pyr PTS | Phosphoenolpyruvate [cytosol] + Trehalose [extracellular space] → Pyruvate [cytosol] + Alpha,alpha'-Trehalose 6-phosphate [cytosol] | several | 2.7.1.69 | treB and crr and ptsH and ptsI | -
TRPt2r: L tryptophan reversible transport via proton symport | H+ [extracellular space] + L-Tryptophan [extracellular space] ⇌ H+ [cytosol] + L-Tryptophan [cytosol] | several | - | WN53_RS02900 | -
TSULabc: Thiosulfate transport via ABC system | ATP [cytosol] + H2O [cytosol] + Thiosulfate [extracellular space] → ADP [cytosol] + H+ [cytosol] + Phosphate [cytosol] + Thiosulfate [cytosol] | several | 3.6.3.25 | WN53_RS22150 or (cysT and cysW and WN53_RS26630 and WN53_RS02535) or (cysT and cysW and WN53_RS07105 and WN53_RS02535) | -
TTDCAt2: Tetradecanoate transport via proton symport | H+ [extracellular space] + Tetradecanoate (n-C14:0) [extracellular space] → H+ [cytosol] + Tetradecanoate (n-C14:0) [cytosol] | several | - | fadL | -
TTDCAt2pp: Tetradecanoate transport via proton symport | H+ [periplasm] + Tetradecanoate (n-C14:0) [periplasm] → H+ [cytosol] + Tetradecanoate (n-C14:0) [cytosol] | several | - | WN53_RS26225 | -
TYRt2r: L tyrosine reversible transport via proton symport | H+ [extracellular space] + L-Tyrosine [extracellular space] ⇌ H+ [cytosol] + L-Tyrosine [cytosol] | several | - | WN53_RS02900 or WN53_RS23455 | -
URAt2: Uracil transport in via proton symport | H+ [extracellular space] + Uracil [extracellular space] → H+ [cytosol] + Uracil [cytosol] | several | - | uraA | -
URATEt_1: Urate permease | H+ [extracellular space] + Urate [extracellular space] ⇌ H+ [cytosol] + Urate [cytosol] | several | - | WP_046808316.1 | -
XANt2: Xanthine transport in via proton symport | H+ [extracellular space] + Xanthine [extracellular space] → H+ [cytosol] + Xanthine [cytosol] | several | - | WN53_RS07490 or WP_046808316.1 | -
XYLabc: D-xylose transport via ABC system | ATP [cytosol] + H2O [cytosol] + D-Xylose [extracellular space] → ADP [cytosol] + H+ [cytosol] + Phosphate [cytosol] + D-Xylose [cytosol] | several | - | xylH and WN53_RS08300 and xylF | -
XYLt2: D-xylose transport in via proton symport | H+ [extracellular space] + D-Xylose [extracellular space] → H+ [cytosol] + D-Xylose [cytosol] | several | - | WN53_RS06475 | -
FORt2: Formate transport in via proton symport | Formate [extracellular space] + H+ [extracellular space] → Formate [cytosol] + H+ [cytosol] | several | - | focA | -
FORti: Formate transport via diffusion | Formate [cytosol] → Formate [extracellular space] | several | - | focA | -
NO2t2r: Nitrite transport in via proton symport, reversible | H+ [extracellular space] + Nitrite [extracellular space] ⇌ H+ [cytosol] + Nitrite [cytosol] | several | - | nirC or WN53_RS23685 | -
NO3t7: Nitrate transport in via nitrite antiport | Nitrite [cytosol] + Nitrate [extracellular space] → Nitrate [cytosol] + Nitrite [extracellular space] | several | - | WN53_RS23685 | -